Purine synthesis in Lactobacillus vaginalis ATCC 49540
Subsystem of AGORA 1.03 Lactobacillus vaginalis ATCC 49540, a genome-scale metabolic model of Lactobacillus vaginalis ATCC 49540. It holds 11 reactions and 13 genes.

1. adenylsuccinate lyase (ADSL1r), EC 4.3.2.2
   N6-(1,2-Dicarboxyethyl)-AMP <=> AMP + Fumarate  (cytosol)
   Genes: 525366.3.peg.145 or 525366.3.peg.1701

2. adenylosuccinate lyase (ADSL2r), EC 4.3.2.2
   (S)-2-[5-Amino-1-(5-phospho-D-ribosyl)imidazole-4-carboxamido]succinate <=> 5-Amino-1-(5-Phospho-D-ribosyl)imidazole-4-carboxamide + Fumarate  (cytosol)
   Genes: 525366.3.peg.145 or 525366.3.peg.1701

3. Phosphoribosylaminoimidazolecarboxamide Formyltransferase (AICART), EC 2.1.2.3
   10-Formyltetrahydrofolate + 5-Amino-1-(5-Phospho-D-ribosyl)imidazole-4-carboxamide <=> 5-Formamido-1-(5-phospho-D-ribosyl)imidazole-4-carboxamide + 5,6,7,8-Tetrahydrofolate  (cytosol)
   Genes: 525366.3.peg.6

4. IMP Cyclohydrolase (IMPC), EC 2.1.2.3, 3.5.4.10
   Water + IMP <=> 5-Formamido-1-(5-phospho-D-ribosyl)imidazole-4-carboxamide  (cytosol)
   Genes: 525366.3.peg.6

5. Glutamine Phosphoribosyldiphosphate Amidotransferase (GLUPRT), EC 2.4.2.14
   L-glutamine + Water + 5-Phospho-alpha-D-ribose 1-diphosphate => L-glutamate(1-) + Diphosphate + 5-Phospho-beta-D-ribosylamine  (cytosol)
   Genes: 525366.3.peg.9

6. phosphoribosylglycinamide synthetase (PRAGS)
   ATP + Glycine + 5-Phospho-beta-D-ribosylamine => ADP + N1-(5-Phospho-D-ribosyl)glycinamide + proton + hydrogenphosphate  (cytosol)
   Genes: 525366.3.peg.5

7. phosphoribosylglycinamide formyltransferase, irreversible (GARFTi)
   10-Formyltetrahydrofolate + N1-(5-Phospho-D-ribosyl)glycinamide => N2-Formyl-N1-(5-phospho-D-ribosyl)glycinamide + proton + 5,6,7,8-Tetrahydrofolate  (cytosol)
   Genes: 525366.3.peg.7

8. Phosphoribosylformylglycinamidine Synthase (PRFGS), EC 6.3.5.3
   ATP + N2-Formyl-N1-(5-phospho-D-ribosyl)glycinamide + L-glutamine + Water => ADP + 2-(Formamido)-N1-(5-phospho-D-ribosyl)acetamidine + L-glutamate(1-) + proton + hydrogenphosphate  (cytosol)
   Genes: 525366.3.peg.10 or 525366.3.peg.11 or 525366.3.peg.12

9. phosphoribosylaminoimidazole synthase (PRAIS), EC 6.3.3.1
   ATP + 2-(Formamido)-N1-(5-phospho-D-ribosyl)acetamidine => ADP + 5-amino-1-(5-phospho-D-ribosyl)imidazole + 2 proton + hydrogenphosphate  (cytosol)
   Genes: 525366.3.peg.8

10. Phosphoribosylaminoimidazole carboxylase (AIRC4)
   5-amino-1-(5-phospho-D-ribosyl)imidazole + ATP + Bicarbonate => 5-amino-1-(5-phospho-D-ribosyl)imidazole-4-carboxylate + ADP + proton + hydrogenphosphate  (cytosol)
   Genes: 525366.3.peg.146 or 525366.3.peg.147

11. phosphoribosylaminoimidazolesuccinocarboxamide synthase (PRASCSi), EC 6.3.2.6
   5-amino-1-(5-phospho-D-ribosyl)imidazole-4-carboxylate + L-aspartate(1-) + ATP => (S)-2-[5-Amino-1-(5-phospho-D-ribosyl)imidazole-4-carboxamido]succinate + ADP + proton + hydrogenphosphate  (cytosol)
   Genes: 525366.3.peg.13